One subsystem of AGORA2 Escherichia coli O91, a genome-scale metabolic model of Escherichia coli O91, version 2.01: 13 reactions and 13 genes.

reaction | equation | compartment | EC | gene rule | PMID
N-Acetylneuraminate lyase | N-acetylneuraminate -> N-acetyl-D-mannosamine + Pyruvate | cytosol | 4.1.3.3 | I120_RS0113540 or I120_RS0116075 | -
N-Acetyl-D-Mannosamine Kinase | N-acetyl-D-mannosamine + ATP -> N-acetyl-D-mannosamine 6-phosphate(2-) + ADP + proton | cytosol | 2.7.1.60 | I120_RS0116060 | -
N-acetylmannosamine 6-phosphate epimerase | N-acetyl-D-mannosamine 6-phosphate(2-) <-> N-acetyl-D-glucosamine 6-phosphate(2-) | cytosol | 5.1.3.9 | I120_RS0116065 | -
N-Acetylglucosamine-6-Phosphate Deacetylase | N-acetyl-D-glucosamine 6-phosphate(2-) + Water -> Acetate + D-Glucosamine 6-phosphate | cytosol | 3.5.1.25 | I120_RS0112020 | -
Glucosamine-6-Phosphate Deaminase | D-Glucosamine 6-phosphate + Water -> D-Fructose 6-phosphate + Ammonium | cytosol | 3.5.99.6 | I120_RS0112015 | -
Glutamine-Fructose-6-Phosphate Transaminase | D-Fructose 6-phosphate + L-glutamine -> D-Glucosamine 6-phosphate + L-glutamate | cytosol | 2.6.1.16 | 1055539.4.2417.peg | -
UDP-N-acetyl-D-glucosamine 2-epimerase (Hydrolysis) | Water + UDP-N-acetyl-alpha-D-glucosamine(2-) <-> N-acetyl-D-mannosamine + proton + UDP | cytosol | 3.2.1.183, 5.1.3.14, 5.1.3.7 | I120_RS0117940 | -
UDP-N-Acetylglucosamine Diphosphorylase | N-Acetyl-D-glucosamine 1-phosphate + proton + UTP -> Diphosphate + UDP-N-acetyl-alpha-D-glucosamine(2-) | cytosol | 2.7.7.23 | 1055539.4.2418_5_4.peg | -
UDP-N-acetylglucosamine 2-epimerase | UDP-N-acetyl-alpha-D-glucosamine(2-) <-> UDP-N-acetyl-D-mannosamine | cytosol | 5.1.3.14 | I120_RS0117940 | -
UDP-N-acetyl-D-mannosamine oxidoreductase | Water + 2 Nicotinamide adenine dinucleotide + UDP-N-acetyl-D-mannosamine -> 3 proton + 2 Nicotinamide adenine dinucleotide - reduced + UDP-N-acetyl-D-mannosaminouronate | cytosol | 1.1.1.336 | I120_RS0117945 | -
UDP-N-Acetylglucosamine 4-Epimerase | UDP-N-acetyl-alpha-D-glucosamine(2-) <-> UDP-N-acetyl-D-galactosamine(2-) | cytosol | 5.1.3.7 | I120_RS0114830 or I120_RS0114830 | -
UDP-N-acetylglucosamine acyltransferase | (R)-3-Hydroxytetradecanoyl-[acyl-carrier protein] + UDP-N-acetyl-alpha-D-glucosamine(2-) <-> acyl carrier protein + UDP-3-O-(3-hydroxytetradecanoyl)-N-acetylglucosamine | cytosol | 2.3.1.129 | I120_RS0106735 | -
UDP-N-acetylglucosamine 1-carboxyvinyltransferase (EC 2.5.1.7) | Phosphoenolpyruvate + UDP-N-acetyl-alpha-D-glucosamine(2-) <-> hydrogenphosphate + UDP-N-acetyl-3-O-(1-carboxyvinyl)-D-glucosamine | cytosol | 2.5.1.7 | I120_RS0115915 | -

Genes: I120_RS0113540, I120_RS0116075, I120_RS0112020, I120_RS0116065, I120_RS0116060, I120_RS0112015, 1055539.4.2417.peg, I120_RS0117945, I120_RS0117940, I120_RS0114830, I120_RS0106735, I120_RS0115915, 1055539.4.2418_5_4.peg

Subsystem: Aminosugar metabolism